SRR9220787.asm1 (Gibbons-Lab/2021_microbiome_course_data): Secondary transporters
Organism: an organism or community that the file does not name
8 reactions and 10 genes.
The model file names no subsystems; reactions are grouped by the subsystem or pathway that their identifiers have in BiGG, VMH, KEGG or MetaCyc, so a group may be only a fragment of its pathway.

1. CAt6
   Calcium [cytosol] + Sodium [extracellular space] <-> Calcium [extracellular space] + Sodium [cytosol]
   Genes: k141_86_223

2. 2-dehydro-3-deoxy-D-gluconate transport via proton symport, reversible (DDGLCNt2r)
   2-Dehydro-3-deoxy-D-gluconate [extracellular space] + H+ [extracellular space] -> 2-Dehydro-3-deoxy-D-gluconate [cytosol] + H+ [cytosol]
   Genes: k141_17_61

3. GALt2_3
   Beta D-Galactose [extracellular space] + H+ [extracellular space] -> Beta D-Galactose [cytosol] + H+ [cytosol]

4. NAt6
   H+ [extracellular space] + Sodium [extracellular space] -> H+ [cytosol] + Sodium [cytosol]
   Genes: k141_69_8 or k141_86_277

5. D sorbitol transport in via proton symport (SBTt2)
   H+ [extracellular space] + D-Sorbitol [extracellular space] -> H+ [cytosol] + D-Sorbitol [cytosol]
   Genes: k141_56_62

6. XANt3
   Uracil [extracellular space] + Xanthine [extracellular space] -> Uracil [cytosol] + Xanthine [cytosol]
   Genes: k141_76_57

7. Major Facilitator(MFS) TCDB:2.A.18.6.3 (r1143)
   L-Aspartate [extracellular space] + Sodium [extracellular space] -> L-Aspartate [cytosol] + Sodium [cytosol]
   Genes: k141_121_61 or k141_163_170 or k141_56_58

8. Major Facilitator(MFS) TCDB:2.A.1.14.6 (r2136)
   Sodium [extracellular space] + Phosphate [extracellular space] -> Sodium [cytosol] + Phosphate [cytosol]
   Genes: k141_121_126

Genes: k141_86_223, k141_17_61, k141_69_8, k141_86_277, k141_56_62, k141_76_57, k141_121_61, k141_163_170, k141_56_58, k141_121_126